One subsystem of Koduru2022 - Leuconostoc mesenteroides subsp. mesenteroides ATCC 8293 (EBI-BioModels/write-rest-api-manual), a genome-scale metabolic model of Leuconostoc mesenteroides subsp. mesenteroides ATCC 8293: 10 reactions and 11 genes.

1. ATP phosphoribosyltransferase, EC 2.4.2.17
   ATP + 5-Phospho-alpha-D-ribose 1-diphosphate → Diphosphate + 1-(5-Phosphoribosyl)-ATP  (cytoplasm)
   Genes: hisG

2. phosphoribosyl-ATP pyrophosphatase, EC 3.6.1.31
   H2O + 1-(5-Phosphoribosyl)-ATP → H+ + Diphosphate + 1-(5-Phosphoribosyl)-AMP  (cytoplasm)
   Genes: hisE

3. phosphoribosyl-AMP cyclohydrolase, EC 3.5.4.19
   H2O + 1-(5-Phosphoribosyl)-AMP → 1-(5-Phosphoribosyl)-5-imidazole-4-carboxamide  (cytoplasm)
   Genes: hisI

4. 1-(5-phosphoribosyl)-5-[(5-phosphoribosylamino)methylideneamino)imidazole-4-carboxamide isomerase, EC 5.3.1.16
   1-(5-Phosphoribosyl)-5-imidazole-4-carboxamide → 5--1-(5-phosphoribosyl)imidazole-4-carboxamide  (cytoplasm)
   Genes: hisA

5. Imidazole glycerol phosphate synthase, EC 4.1.3.-, 2.4.2.-
   L-Glutamine + 5--1-(5-phosphoribosyl)imidazole-4-carboxamide → 5-Amino-1-(5-Phospho-D-ribosyl)imidazole-4-carboxamide + D-erythro-1-(Imidazol-4-yl)glycerol 3-phosphate + L-Glutamate + H+  (cytoplasm)
   Genes: hisF and hisH

6. imidazoleglycerol-phosphate dehydratase, EC 4.2.1.19
   D-erythro-1-(Imidazol-4-yl)glycerol 3-phosphate → H2O + 3-(Imidazol-4-yl)-2-oxopropyl phosphate  (cytoplasm)
   Genes: hisB

7. histidinol-phosphate transaminase, EC 2.6.1.9
   L-Glutamate + 3-(Imidazol-4-yl)-2-oxopropyl phosphate → 2-Oxoglutarate + L-Histidinol phosphate  (cytoplasm)
   Genes: hisC

8. histidinol-phosphatase, EC 3.1.3.15
   H2O + L-Histidinol phosphate → L-Histidinol + Phosphate  (cytoplasm)
   Genes: hisJ

9. histidinol dehydrogenase, EC 1.1.1.23
   H2O + L-Histidinol + 2 NAD+ ⇌ 3 H+ + L-Histidine + 2 NADH  (cytoplasm)
   Genes: hisD

10. N Formimino L glutamate formiminohydrolase, EC 3.5.3.8
   N-Formimidoyl-L-glutamate + H2O → Formamide + L-Glutamate  (cytoplasm)
   Genes: purH

Genes: hisD, hisG, hisC, hisJ, hisI, hisE, hisF, hisH, hisB, hisA, purH

Subsystem: Histidine metabolism